# Metabolic pathways - Limnohabitans sp. MORI2 (part 1 of 5)
KEGG pathway limm01100
Organism: Limnohabitans sp. MORI2 (Prokaryotes > Bacteria > Betaproteobacteria > Limnohabitans)
The steps and any description are KEGG's general ones. This genome's genes are matched to them by orthology.
Only part of this genome's gene assignments is listed here.
Class: Pathway map

[Fatty acid biosynthesis, elongation (module M00083, complete in this genome)]
Step 1: Acetyl-[acyl-carrier protein] + Malonyl-[acyl-carrier protein] <=> Acetoacetyl-[acp]. Acetyl-[acyl-carrier protein] + Malonyl-[acyl-carrier protein] <=> Acetoacetyl-[acp] + CO2 + Acyl-carrier protein (R04355, EC 2.3.1.179). Catalysed by 3-oxoacyl-[acyl-carrier-protein] synthase II: fabF (LMORI2_19350).
Step 2: Acetoacetyl-[acp] <=> (3R)-3-Hydroxybutanoyl-[acyl-carrier protein]. (3R)-3-Hydroxybutanoyl-[acyl-carrier protein] + NADP+ <=> Acetoacetyl-[acp] + NADPH + H+ (R04533, EC 1.1.1.100). Catalysed by 3-oxoacyl-[acyl-carrier protein] reductase: LMORI2_20090.
Step 3: (3R)-3-Hydroxybutanoyl-[acyl-carrier protein] <=> But-2-enoyl-[acyl-carrier protein]. Reaction R04428.
Step 4: But-2-enoyl-[acyl-carrier protein] <=> Butyryl-[acp]. Butyryl-[acp] + NAD+ <=> But-2-enoyl-[acyl-carrier protein] + NADH + H+ (R04429, EC 1.3.1.9). Catalysed by enoyl-[acyl-carrier protein] reductase I: fabI_1 (LMORI2_05440), fabI_2 (LMORI2_11510). Alternatively: Butyryl-[acp] + NADP+ <=> But-2-enoyl-[acyl-carrier protein] + NADPH + H+ (R04430, EC 1.3.1.10). Catalysed by enoyl-[acyl-carrier protein] reductase I: fabI_1, fabI_2.
Step 5: Butyryl-[acp] + Malonyl-[acyl-carrier protein] <=> 3-Oxohexanoyl-[acp]. Butyryl-[acp] + Malonyl-[acyl-carrier protein] <=> 3-Oxohexanoyl-[acp] + CO2 + Acyl-carrier protein (R04952, EC 2.3.1.179). Catalysed by 3-oxoacyl-[acyl-carrier-protein] synthase II: fabF.
Step 6: 3-Oxohexanoyl-[acp] <=> (3R)-3-Hydroxyhexanoyl-[acyl-carrier protein]. (3R)-3-Hydroxyhexanoyl-[acyl-carrier protein] + NADP+ <=> 3-Oxohexanoyl-[acp] + NADPH + H+ (R04953, EC 1.1.1.100). Catalysed by 3-oxoacyl-[acyl-carrier protein] reductase: LMORI2_20090.
Step 7: (3R)-3-Hydroxyhexanoyl-[acyl-carrier protein] <=> trans-Hex-2-enoyl-[acp]. Reaction R04954.
Step 8: trans-Hex-2-enoyl-[acp] <=> Hexanoyl-[acp]. Hexanoyl-[acp] + NAD+ <=> trans-Hex-2-enoyl-[acp] + NADH + H+ (R04955, EC 1.3.1.9). Catalysed by enoyl-[acyl-carrier protein] reductase I: fabI_1, fabI_2. Alternatively: Hexanoyl-[acp] + NADP+ <=> trans-Hex-2-enoyl-[acp] + NADPH + H+ (R04956, EC 1.3.1.10). Catalysed by enoyl-[acyl-carrier protein] reductase I: fabI_1, fabI_2.
Step 9: Hexanoyl-[acp] + Malonyl-[acyl-carrier protein] <=> 3-Oxooctanoyl-[acp]. Hexanoyl-[acp] + Malonyl-[acyl-carrier protein] <=> 3-Oxooctanoyl-[acp] + CO2 + Acyl-carrier protein (R04957, EC 2.3.1.179). Catalysed by 3-oxoacyl-[acyl-carrier-protein] synthase II: fabF.
Step 10: 3-Oxooctanoyl-[acp] <=> (3R)-3-Hydroxyoctanoyl-[acyl-carrier protein]. (3R)-3-Hydroxyoctanoyl-[acyl-carrier protein] + NADP+ <=> 3-Oxooctanoyl-[acp] + NADPH + H+ (R04536, EC 1.1.1.100). Catalysed by 3-oxoacyl-[acyl-carrier protein] reductase: LMORI2_20090.
Step 11: (3R)-3-Hydroxyoctanoyl-[acyl-carrier protein] <=> trans-Oct-2-enoyl-[acp]. Reaction R04537.
Step 12: trans-Oct-2-enoyl-[acp] <=> Octanoyl-[acp]. Octanoyl-[acp] + NAD+ <=> trans-Oct-2-enoyl-[acp] + NADH + H+ (R04958, EC 1.3.1.9). Catalysed by enoyl-[acyl-carrier protein] reductase I: fabI_1, fabI_2. Alternatively: Octanoyl-[acp] + NADP+ <=> trans-Oct-2-enoyl-[acp] + NADPH + H+ (R04959, EC 1.3.1.10). Catalysed by enoyl-[acyl-carrier protein] reductase I: fabI_1, fabI_2.
Step 13: Octanoyl-[acp] + Malonyl-[acyl-carrier protein] <=> 3-Oxodecanoyl-[acp]. Octanoyl-[acp] + Malonyl-[acyl-carrier protein] <=> 3-Oxodecanoyl-[acp] + CO2 + Acyl-carrier protein (R04960, EC 2.3.1.179). Catalysed by 3-oxoacyl-[acyl-carrier-protein] synthase II: fabF.
Step 14: 3-Oxodecanoyl-[acp] <=> (3R)-3-Hydroxydecanoyl-[acyl-carrier protein]. (3R)-3-Hydroxydecanoyl-[acyl-carrier protein] + NADP+ <=> 3-Oxodecanoyl-[acp] + NADPH (R04534, EC 1.1.1.100). Catalysed by 3-oxoacyl-[acyl-carrier protein] reductase: LMORI2_20090.
Step 15: (3R)-3-Hydroxydecanoyl-[acyl-carrier protein] <=> trans-Dec-2-enoyl-[acp]. Reaction R04535.
Step 16: trans-Dec-2-enoyl-[acp] <=> Decanoyl-[acp]. Decanoyl-[acp] + NAD+ <=> trans-Dec-2-enoyl-[acp] + NADH + H+ (R04961, EC 1.3.1.9). Catalysed by enoyl-[acyl-carrier protein] reductase I: fabI_1, fabI_2. Alternatively: Decanoyl-[acp] + NADP+ <=> trans-Dec-2-enoyl-[acp] + NADPH + H+ (R04962, EC 1.3.1.10). Catalysed by enoyl-[acyl-carrier protein] reductase I: fabI_1, fabI_2.
Step 17: Decanoyl-[acp] + Malonyl-[acyl-carrier protein] <=> 3-Oxododecanoyl-[acp]. Decanoyl-[acp] + Malonyl-[acyl-carrier protein] <=> 3-Oxododecanoyl-[acp] + CO2 + Acyl-carrier protein (R04963, EC 2.3.1.179). Catalysed by 3-oxoacyl-[acyl-carrier-protein] synthase II: fabF.
Step 18: 3-Oxododecanoyl-[acp] <=> (3R)-3-Hydroxydodecanoyl-[acyl-carrier protein]. (3R)-3-Hydroxydodecanoyl-[acyl-carrier protein] + NADP+ <=> 3-Oxododecanoyl-[acp] + NADPH + H+ (R04964, EC 1.1.1.100). Catalysed by 3-oxoacyl-[acyl-carrier protein] reductase: LMORI2_20090.
Step 19: (3R)-3-Hydroxydodecanoyl-[acyl-carrier protein] <=> trans-Dodec-2-enoyl-[acp]. Reaction R04965.
Step 20: trans-Dodec-2-enoyl-[acp] <=> Dodecanoyl-[acyl-carrier protein]. Dodecanoyl-[acyl-carrier protein] + NAD+ <=> trans-Dodec-2-enoyl-[acp] + NADH + H+ (R04724, EC 1.3.1.9). Catalysed by enoyl-[acyl-carrier protein] reductase I: fabI_1, fabI_2. Alternatively: Dodecanoyl-[acyl-carrier protein] + NADP+ <=> trans-Dodec-2-enoyl-[acp] + NADPH + H+ (R04725, EC 1.3.1.10). Catalysed by enoyl-[acyl-carrier protein] reductase I: fabI_1, fabI_2.
Step 21: Dodecanoyl-[acyl-carrier protein] + Malonyl-[acyl-carrier protein] <=> 3-Oxotetradecanoyl-[acp]. Dodecanoyl-[acyl-carrier protein] + Malonyl-[acyl-carrier protein] <=> 3-Oxotetradecanoyl-[acp] + CO2 + Acyl-carrier protein (R04726, EC 2.3.1.179). Catalysed by 3-oxoacyl-[acyl-carrier-protein] synthase II: fabF.
Step 22: 3-Oxotetradecanoyl-[acp] <=> (3R)-3-Hydroxytetradecanoyl-[acyl-carrier protein]. (3R)-3-Hydroxytetradecanoyl-[acyl-carrier protein] + NADP+ <=> 3-Oxotetradecanoyl-[acp] + NADPH + H+ (R04566, EC 1.1.1.100). Catalysed by 3-oxoacyl-[acyl-carrier protein] reductase: LMORI2_20090.
Step 23: (3R)-3-Hydroxytetradecanoyl-[acyl-carrier protein] <=> trans-Tetradec-2-enoyl-[acp]. Reaction R04568.
Step 24: trans-Tetradec-2-enoyl-[acp] <=> Tetradecanoyl-[acp]. Tetradecanoyl-[acp] + NAD+ <=> trans-Tetradec-2-enoyl-[acp] + NADH + H+ (R04966, EC 1.3.1.9). Catalysed by enoyl-[acyl-carrier protein] reductase I: fabI_1, fabI_2. Alternatively: Tetradecanoyl-[acp] + NADP+ <=> trans-Tetradec-2-enoyl-[acp] + NADPH + H+ (R04967, EC 1.3.1.10). Catalysed by enoyl-[acyl-carrier protein] reductase I: fabI_1, fabI_2.
Step 25: Tetradecanoyl-[acp] + Malonyl-[acyl-carrier protein] <=> 3-Oxohexadecanoyl-[acp]. Tetradecanoyl-[acp] + Malonyl-[acyl-carrier protein] <=> 3-Oxohexadecanoyl-[acp] + CO2 + Acyl-carrier protein (R04968, EC 2.3.1.179). Catalysed by 3-oxoacyl-[acyl-carrier-protein] synthase II: fabF.
Step 26: 3-Oxohexadecanoyl-[acp] <=> (3R)-3-Hydroxypalmitoyl-[acyl-carrier protein]. (3R)-3-Hydroxypalmitoyl-[acyl-carrier protein] + NADP+ <=> 3-Oxohexadecanoyl-[acp] + NADPH + H+ (R04543, EC 1.1.1.100). Catalysed by 3-oxoacyl-[acyl-carrier protein] reductase: LMORI2_20090.
Step 27: (3R)-3-Hydroxypalmitoyl-[acyl-carrier protein] <=> trans-Hexadec-2-enoyl-[acp]. Reaction R04544.
Step 28: trans-Hexadec-2-enoyl-[acp] <=> Hexadecanoyl-[acp]. Hexadecanoyl-[acp] + NAD+ <=> trans-Hexadec-2-enoyl-[acp] + NADH + H+ (R04969, EC 1.3.1.9). Catalysed by enoyl-[acyl-carrier protein] reductase I: fabI_1, fabI_2. Alternatively: Hexadecanoyl-[acp] + NADP+ <=> trans-Hexadec-2-enoyl-[acp] + NADPH + H+ (R04970, EC 1.3.1.10). Catalysed by enoyl-[acyl-carrier protein] reductase I: fabI_1, fabI_2.

[beta-Oxidation (module M00087, complete in this genome)]
Step 1: Palmitoyl-CoA <=> trans-Hexadec-2-enoyl-CoA. Palmitoyl-CoA + FAD <=> trans-Hexadec-2-enoyl-CoA + FADH2 (R01279, EC 1.3.8.7). Catalysed by acyl-CoA dehydrogenase: LMORI2_11740.
Step 2: trans-Hexadec-2-enoyl-CoA <=> (S)-3-Hydroxyhexadecanoyl-CoA. Reaction R04738.
Step 3: (S)-3-Hydroxyhexadecanoyl-CoA <=> 3-Oxopalmitoyl-CoA. Reaction R04737.
Step 4: 3-Oxopalmitoyl-CoA <=> Tetradecanoyl-CoA + Acetyl-CoA. Tetradecanoyl-CoA + Acetyl-CoA <=> CoA + 3-Oxopalmitoyl-CoA (R03991, EC 2.3.1.16). Catalysed by acetyl-CoA acyltransferase: LMORI2_06420.
Step 5: Tetradecanoyl-CoA <=> trans-Tetradec-2-enoyl-CoA. Tetradecanoyl-CoA + FAD <=> trans-Tetradec-2-enoyl-CoA + FADH2 (R03990, EC 1.3.8.7). Catalysed by acyl-CoA dehydrogenase: LMORI2_11740.
Step 6: trans-Tetradec-2-enoyl-CoA <=> (S)-3-Hydroxytetradecanoyl-CoA. Reaction R04740.
Step 7: (S)-3-Hydroxytetradecanoyl-CoA <=> 3-Oxotetradecanoyl-CoA. Reaction R04739.
Step 8: 3-Oxotetradecanoyl-CoA <=> Lauroyl-CoA + Acetyl-CoA. Lauroyl-CoA + Acetyl-CoA <=> CoA + 3-Oxotetradecanoyl-CoA (R03858, EC 2.3.1.16). Catalysed by acetyl-CoA acyltransferase: LMORI2_06420.
Step 9: Lauroyl-CoA <=> 2-trans-Dodecenoyl-CoA. Lauroyl-CoA + FAD <=> 2-trans-Dodecenoyl-CoA + FADH2 (R03857, EC 1.3.8.7). Catalysed by acyl-CoA dehydrogenase: LMORI2_11740.
Step 10: 2-trans-Dodecenoyl-CoA <=> (S)-3-Hydroxydodecanoyl-CoA. Reaction R04170.
Step 11: (S)-3-Hydroxydodecanoyl-CoA <=> 3-Oxododecanoyl-CoA. Reaction R04741.
Step 12: 3-Oxododecanoyl-CoA <=> Decanoyl-CoA + Acetyl-CoA. Decanoyl-CoA + Acetyl-CoA <=> CoA + 3-Oxododecanoyl-CoA (R04742, EC 2.3.1.16). Catalysed by acetyl-CoA acyltransferase: LMORI2_06420.
Step 13: Decanoyl-CoA <=> trans-Dec-2-enoyl-CoA. Decanoyl-CoA + FAD <=> trans-Dec-2-enoyl-CoA + FADH2 (R04754, EC 1.3.8.7). Catalysed by acyl-CoA dehydrogenase: LMORI2_11740.
Step 14: trans-Dec-2-enoyl-CoA <=> (S)-Hydroxydecanoyl-CoA. Reaction R04744.
Step 15: (S)-Hydroxydecanoyl-CoA <=> 3-Oxodecanoyl-CoA. Reaction R04743.
Step 16: 3-Oxodecanoyl-CoA <=> Octanoyl-CoA + Acetyl-CoA. Octanoyl-CoA + Acetyl-CoA <=> CoA + 3-Oxodecanoyl-CoA (R03778, EC 2.3.1.16). Catalysed by acetyl-CoA acyltransferase: LMORI2_06420.
Step 17: Octanoyl-CoA <=> trans-Oct-2-enoyl-CoA. Octanoyl-CoA + FAD <=> trans-Oct-2-enoyl-CoA + FADH2 (R03777, EC 1.3.8.7). Catalysed by acyl-CoA dehydrogenase: LMORI2_11740.
Step 18: trans-Oct-2-enoyl-CoA <=> (S)-3-Hydroxyoctanoyl-CoA. Reaction R04746.
Step 19: (S)-3-Hydroxyoctanoyl-CoA <=> 3-Oxooctanoyl-CoA. Reaction R04745.
Step 20: 3-Oxooctanoyl-CoA <=> Hexanoyl-CoA + Acetyl-CoA. Hexanoyl-CoA + Acetyl-CoA <=> CoA + 3-Oxooctanoyl-CoA (R04747, EC 2.3.1.16). Catalysed by acetyl-CoA acyltransferase: LMORI2_06420.
Step 21: Hexanoyl-CoA <=> trans-Hex-2-enoyl-CoA. Hexanoyl-CoA + FAD <=> trans-Hex-2-enoyl-CoA + FADH2 (R04751, EC 1.3.8.1, 1.3.8.7). Catalysed by butyryl-CoA dehydrogenase: acads (LMORI2_22500); acyl-CoA dehydrogenase: LMORI2_11740.
Step 22: trans-Hex-2-enoyl-CoA <=> (S)-Hydroxyhexanoyl-CoA. Reaction R04749.
Step 23: (S)-Hydroxyhexanoyl-CoA <=> 3-Oxohexanoyl-CoA. Reaction R04748.
Step 24: 3-Oxohexanoyl-CoA <=> Butanoyl-CoA + Acetyl-CoA. Acetyl-CoA + Butanoyl-CoA <=> CoA + 3-Oxohexanoyl-CoA (R01177, EC 2.3.1.16). Catalysed by acetyl-CoA acyltransferase: LMORI2_06420.
Step 25: Butanoyl-CoA <=> Crotonoyl-CoA. Butanoyl-CoA + FAD <=> FADH2 + Crotonoyl-CoA (R01175, EC 1.3.8.1, 1.3.8.7). Catalysed by butyryl-CoA dehydrogenase: acads; acyl-CoA dehydrogenase: LMORI2_11740.
Step 26: Crotonoyl-CoA <=> (S)-3-Hydroxybutanoyl-CoA. Reaction R03026.
Step 27: (S)-3-Hydroxybutanoyl-CoA <=> Acetoacetyl-CoA. Reaction R01975.
Step 28: Acetoacetyl-CoA <=> Acetyl-CoA. 2 Acetyl-CoA <=> CoA + Acetoacetyl-CoA (R00238, EC 2.3.1.16). Catalysed by acetyl-CoA acyltransferase: LMORI2_06420.

[Valine/isoleucine biosynthesis, pyruvate => valine / 2-oxobutanoate => isoleucine (module M00019, complete in this genome)]
Step 1: Pyruvate <=> (S)-2-Acetolactate. (S)-2-Acetolactate + CO2 <=> 2 Pyruvate (R00226, EC 2.2.1.6). Catalysed by acetolactate synthase I/III small subunit: ilvH (LMORI2_11390).
Step 2: (S)-2-Acetolactate <=> 3-Hydroxy-3-methyl-2-oxobutanoic acid (R05071, EC 1.1.1.86). Catalysed by ketol-acid reductoisomerase: ilvC (LMORI2_11400).
Step 3: 3-Hydroxy-3-methyl-2-oxobutanoic acid => (R)-2,3-Dihydroxy-3-methylbutanoate. (R)-2,3-Dihydroxy-3-methylbutanoate + NADP+ <=> 3-Hydroxy-3-methyl-2-oxobutanoic acid + NADPH + H+ (R04440, EC 1.1.1.86). Catalysed by ketol-acid reductoisomerase: ilvC.
  Alternative to steps 2-3: (S)-2-Acetolactate => (R)-2,3-Dihydroxy-3-methylbutanoate. (R)-2,3-Dihydroxy-3-methylbutanoate + NADP+ <=> (S)-2-Acetolactate + NADPH + H+ (R04439, EC 1.1.1.86). Catalysed by ketol-acid reductoisomerase: ilvC.
Step 4: (R)-2,3-Dihydroxy-3-methylbutanoate <=> 3-Methyl-2-oxobutanoic acid. (R)-2,3-Dihydroxy-3-methylbutanoate <=> 3-Methyl-2-oxobutanoic acid + H2O (R04441, EC 4.2.1.9). Catalysed by dihydroxy-acid dehydratase: ilvD (LMORI2_09490).
Step 5: 3-Methyl-2-oxobutanoic acid <=> L-Valine. L-Valine + 2-Oxoglutarate <=> 3-Methyl-2-oxobutanoic acid + L-Glutamate (R01214, EC 2.6.1.42). Catalysed by branched-chain amino acid aminotransferase: ilvE (LMORI2_00690).
Step 6: New starting compound: 2-Oxobutanoate <=> (S)-2-Aceto-2-hydroxybutanoate. Pyruvate + 2-Oxobutanoate <=> (S)-2-Aceto-2-hydroxybutanoate + CO2 (R08648, EC 2.2.1.6). Catalysed by acetolactate synthase I/III small subunit: ilvH.
Step 7: (S)-2-Aceto-2-hydroxybutanoate <=> (R)-3-Hydroxy-3-methyl-2-oxopentanoate (R05069, EC 1.1.1.86). Catalysed by ketol-acid reductoisomerase: ilvC.
Step 8: (R)-3-Hydroxy-3-methyl-2-oxopentanoate => (R)-2,3-Dihydroxy-3-methylpentanoate. (R)-2,3-Dihydroxy-3-methylpentanoate + NADP+ <=> (R)-3-Hydroxy-3-methyl-2-oxopentanoate + NADPH + H+ (R05068, EC 1.1.1.86). Catalysed by ketol-acid reductoisomerase: ilvC.
Step 9: (R)-2,3-Dihydroxy-3-methylpentanoate <=> (S)-3-Methyl-2-oxopentanoic acid. (R)-2,3-Dihydroxy-3-methylpentanoate <=> (S)-3-Methyl-2-oxopentanoic acid + H2O (R05070, EC 4.2.1.9). Catalysed by dihydroxy-acid dehydratase: ilvD.
Step 10: (S)-3-Methyl-2-oxopentanoic acid <=> L-Isoleucine. L-Isoleucine + 2-Oxoglutarate <=> (S)-3-Methyl-2-oxopentanoic acid + L-Glutamate (R02199, EC 2.6.1.42). Catalysed by branched-chain amino acid aminotransferase: ilvE.

[De novo purine biosynthesis, PRPP + glutamine => IMP (module M00048, complete in this genome)]
Step 1: 5-Phospho-alpha-D-ribose 1-diphosphate + L-Glutamine <=> 5-Phosphoribosylamine. 5-Phosphoribosylamine + Diphosphate + L-Glutamate <=> L-Glutamine + 5-Phospho-alpha-D-ribose 1-diphosphate + H2O (R01072, EC 2.4.2.14). Catalysed by amidophosphoribosyltransferase: purF (LMORI2_17610).
Step 2: 5-Phosphoribosylamine <=> 5'-Phosphoribosylglycinamide. ATP + 5-Phosphoribosylamine + Glycine <=> ADP + Orthophosphate + 5'-Phosphoribosylglycinamide (R04144, EC 6.3.4.13). Catalysed by phosphoribosylamine---glycine ligase: purD (LMORI2_12260).
Step 3: 5'-Phosphoribosylglycinamide <=> 5'-Phosphoribosyl-N-formylglycinamide. 10-Formyltetrahydrofolate + 5'-Phosphoribosylglycinamide <=> Tetrahydrofolate + 5'-Phosphoribosyl-N-formylglycinamide (R04325, EC 2.1.2.2). Catalysed by phosphoribosylglycinamide formyltransferase 1: purN (LMORI2_19980).
Step 4: 5'-Phosphoribosyl-N-formylglycinamide <=> 2-(Formamido)-N1-(5'-phosphoribosyl)acetamidine. ATP + 5'-Phosphoribosyl-N-formylglycinamide + L-Glutamine + H2O <=> ADP + Orthophosphate + 2-(Formamido)-N1-(5'-phosphoribosyl)acetamidine + L-Glutamate (R04463, EC 6.3.5.3). Catalysed by phosphoribosylformylglycinamidine synthase: purL (LMORI2_12620).
Step 5: 2-(Formamido)-N1-(5'-phosphoribosyl)acetamidine <=> Aminoimidazole ribotide. ATP + 2-(Formamido)-N1-(5'-phosphoribosyl)acetamidine <=> ADP + Orthophosphate + Aminoimidazole ribotide (R04208, EC 6.3.3.1). Catalysed by phosphoribosylformylglycinamidine cyclo-ligase: purM (LMORI2_07140).
Step 6: Aminoimidazole ribotide <=> 5-Carboxyamino-1-(5-phospho-D-ribosyl)imidazole. ATP + Aminoimidazole ribotide + HCO3- <=> ADP + Orthophosphate + 5-Carboxyamino-1-(5-phospho-D-ribosyl)imidazole (R07404, EC 6.3.4.18). Catalysed by 5-(carboxyamino)imidazole ribonucleotide synthase: purK (LMORI2_23800).
Step 7: 5-Carboxyamino-1-(5-phospho-D-ribosyl)imidazole <=> 1-(5-Phospho-D-ribosyl)-5-amino-4-imidazolecarboxylate. Reaction R07405.
Step 8: 1-(5-Phospho-D-ribosyl)-5-amino-4-imidazolecarboxylate <=> 1-(5'-Phosphoribosyl)-5-amino-4-(N-succinocarboxamide)-imidazole. ATP + 1-(5-Phospho-D-ribosyl)-5-amino-4-imidazolecarboxylate + L-Aspartate <=> ADP + Orthophosphate + 1-(5'-Phosphoribosyl)-5-amino-4-(N-succinocarboxamide)-imidazole (R04591, EC 6.3.2.6). Catalysed by phosphoribosylaminoimidazole-succinocarboxamide synthase: purC (LMORI2_23830).
Step 9: 1-(5'-Phosphoribosyl)-5-amino-4-(N-succinocarboxamide)-imidazole <=> 1-(5'-Phosphoribosyl)-5-amino-4-imidazolecarboxamide. 1-(5'-Phosphoribosyl)-5-amino-4-(N-succinocarboxamide)-imidazole <=> Fumarate + 1-(5'-Phosphoribosyl)-5-amino-4-imidazolecarboxamide (R04559, EC 4.3.2.2). Catalysed by adenylosuccinate lyase: purB (LMORI2_24160).
Step 10: 1-(5'-Phosphoribosyl)-5-amino-4-imidazolecarboxamide <=> 1-(5'-Phosphoribosyl)-5-formamido-4-imidazolecarboxamide. 10-Formyltetrahydrofolate + 1-(5'-Phosphoribosyl)-5-amino-4-imidazolecarboxamide <=> Tetrahydrofolate + 1-(5'-Phosphoribosyl)-5-formamido-4-imidazolecarboxamide (R04560, EC 2.1.2.3). Catalysed by phosphoribosylaminoimidazolecarboxamide formyltransferase / IMP cyclohydrolase: purH (LMORI2_05620).
Step 11: 1-(5'-Phosphoribosyl)-5-formamido-4-imidazolecarboxamide <=> IMP. IMP + H2O <=> 1-(5'-Phosphoribosyl)-5-formamido-4-imidazolecarboxamide (R01127, EC 3.5.4.10). Catalysed by phosphoribosylaminoimidazolecarboxamide formyltransferase / IMP cyclohydrolase: purH.

[Gluconeogenesis, oxaloacetate => fructose-6P (module M00003, complete in this genome)]
Step 1: Oxaloacetate <=> Phosphoenolpyruvate. GTP + Oxaloacetate <=> GDP + Phosphoenolpyruvate + CO2 (R00431, EC 4.1.1.32). Catalysed by phosphoenolpyruvate carboxykinase (GTP): pckG (LMORI2_00350). Alternatively: ITP + Oxaloacetate <=> IDP + Phosphoenolpyruvate + CO2 (R00726, EC 4.1.1.32). Catalysed by phosphoenolpyruvate carboxykinase (GTP): pckG.
Step 2: Phosphoenolpyruvate <=> 2-Phospho-D-glycerate. 2-Phospho-D-glycerate <=> Phosphoenolpyruvate + H2O (R00658, EC 4.2.1.11). Catalysed by enolase 1/2/3: eno (LMORI2_14350).
Step 3: 2-Phospho-D-glycerate <=> 3-Phospho-D-glycerate (R01518, EC 5.4.2.11). Catalysed by 2,3-bisphosphoglycerate-dependent phosphoglycerate mutase: gpmA (LMORI2_20840); 2,3-bisphosphoglycerate-dependent phosphoglycerate mutase: gpmB (LMORI2_22090).
Step 4: 3-Phospho-D-glycerate <=> 3-Phospho-D-glyceroyl phosphate. ATP + 3-Phospho-D-glycerate <=> ADP + 3-Phospho-D-glyceroyl phosphate (R01512, EC 2.7.2.3). Catalysed by phosphoglycerate kinase: pgk (LMORI2_23880).
Step 5: 3-Phospho-D-glyceroyl phosphate <=> D-Glyceraldehyde 3-phosphate. D-Glyceraldehyde 3-phosphate + Orthophosphate + NAD+ <=> 3-Phospho-D-glyceroyl phosphate + NADH + H+ (R01061, EC 1.2.1.12). Catalysed by glyceraldehyde 3-phosphate dehydrogenase (phosphorylating): gapA_1 (LMORI2_24620), gapA_2 (LMORI2_24630).
Step 6: D-Glyceraldehyde 3-phosphate <=> Glycerone phosphate (R01015, EC 5.3.1.1). Catalysed by triosephosphate isomerase (TIM): tpiA (LMORI2_17000).
Step 7: Glycerone phosphate + D-Glyceraldehyde 3-phosphate <=> D-Fructose 1,6-bisphosphate. D-Fructose 1,6-bisphosphate <=> Glycerone phosphate + D-Glyceraldehyde 3-phosphate (R01068, EC 4.1.2.13). Catalysed by fructose-bisphosphate aldolase, class II: fba (LMORI2_23840).
Step 8: D-Fructose 1,6-bisphosphate <=> D-Fructose 6-phosphate. D-Fructose 1,6-bisphosphate + H2O <=> D-Fructose 6-phosphate + Orthophosphate (R00762, EC 3.1.3.11). Catalysed by fructose-1,6-bisphosphatase I: fbp (LMORI2_17790).

[Heme biosynthesis, plants and bacteria, glutamate => heme (module M00121, complete in this genome)]
Step 1: L-Glutamate <=> L-Glutamyl-tRNA(Glu). tRNA(Glu) + L-Glutamate + ATP <=> L-Glutamyl-tRNA(Glu) + Diphosphate + AMP (R05578, EC 6.1.1.17). Catalysed by glutamyl-tRNA synthetase: gltX (LMORI2_17590).
Step 2: L-Glutamyl-tRNA(Glu) <=> (S)-4-Amino-5-oxopentanoate. L-Glutamyl-tRNA(Glu) + NADPH + H+ <=> (S)-4-Amino-5-oxopentanoate + tRNA(Glu) + NADP+ (R04109, EC 1.2.1.70). Catalysed by glutamyl-tRNA reductase: hemA (LMORI2_21160).
Step 3: (S)-4-Amino-5-oxopentanoate <=> 5-Aminolevulinate. Reaction R02272.
Step 4: 5-Aminolevulinate <=> Porphobilinogen. 2 5-Aminolevulinate <=> Porphobilinogen + 2 H2O (R00036, EC 4.2.1.24). Catalysed by porphobilinogen synthase: hemB (LMORI2_01340).
Step 5: Porphobilinogen <=> Hydroxymethylbilane. 4 Porphobilinogen + H2O <=> Hydroxymethylbilane + 4 Ammonia (R00084, EC 2.5.1.61). Catalysed by hydroxymethylbilane synthase: hemC (LMORI2_19530).
Step 6: Hydroxymethylbilane <=> Uroporphyrinogen III. Reaction R03165.
Step 7: Uroporphyrinogen III <=> Coproporphyrinogen III. Uroporphyrinogen III <=> Coproporphyrinogen III + 4 CO2 (R03197, EC 4.1.1.37). Catalysed by uroporphyrinogen decarboxylase: hemE (LMORI2_22720).
Step 8: Coproporphyrinogen III <=> Protoporphyrinogen IX. Coproporphyrinogen III + Oxygen <=> Protoporphyrinogen IX + 2 CO2 + 2 H2O (R03220, EC 1.3.3.3). Catalysed by coproporphyrinogen III oxidase: hemF (LMORI2_12280). Alternatively: Coproporphyrinogen III + 2 S-Adenosyl-L-methionine <=> Protoporphyrinogen IX + 2 CO2 + 2 L-Methionine + 2 5'-Deoxyadenosine (R06895, EC 1.3.98.3). Catalysed by oxygen-independent coproporphyrinogen III oxidase: hemN (LMORI2_16560).
Step 9: Protoporphyrinogen IX <=> Protoporphyrin. Protoporphyrinogen IX + 3 Acceptor <=> Protoporphyrin + 3 Reduced acceptor (R12605, EC 1.3.99.-). Catalysed by protoporphyrinogen IX oxidase: LMORI2_01350.
Step 10: Protoporphyrin <=> Heme. Protoporphyrin + Fe2+ <=> Heme + 2 H+ (R00310, EC 4.98.1.1). Catalysed by protoporphyrin/coproporphyrin ferrochelatase: hemH (LMORI2_09280).

[Histidine biosynthesis, PRPP => histidine (module M00026, complete in this genome)]
Step 1: 5-Phospho-alpha-D-ribose 1-diphosphate <=> 1-(5-Phospho-D-ribosyl)-ATP. 1-(5-Phospho-D-ribosyl)-ATP + Diphosphate <=> ATP + 5-Phospho-alpha-D-ribose 1-diphosphate (R01071, EC 2.4.2.17). Catalysed by ATP phosphoribosyltransferase: hisG (LMORI2_21680); ATP phosphoribosyltransferase regulatory subunit: hisZ (LMORI2_13510).
Step 2: 1-(5-Phospho-D-ribosyl)-ATP <=> Phosphoribosyl-AMP. 1-(5-Phospho-D-ribosyl)-ATP + H2O <=> Phosphoribosyl-AMP + Diphosphate (R04035, EC 3.6.1.31). Catalysed by phosphoribosyl-ATP pyrophosphohydrolase: hisE (LMORI2_21570).
Step 3: Phosphoribosyl-AMP <=> 5-(5-Phospho-D-ribosylaminoformimino)-1-(5-phosphoribosyl)-imidazole-4-carboxamide. Phosphoribosyl-AMP + H2O <=> 5-(5-Phospho-D-ribosylaminoformimino)-1-(5-phosphoribosyl)-imidazole-4-carboxamide (R04037, EC 3.5.4.19). Catalysed by phosphoribosyl-AMP cyclohydrolase: hisI (LMORI2_21580).
Step 4: 5-(5-Phospho-D-ribosylaminoformimino)-1-(5-phosphoribosyl)-imidazole-4-carboxamide <=> N-(5'-Phospho-D-1'-ribulosylformimino)-5-amino-1-(5''-phospho-D-ribosyl)-4-imidazolecarboxamide (R04640, EC 5.3.1.16). Catalysed by phosphoribosylformimino-5-aminoimidazole carboxamide ribotide isomerase: hisA (LMORI2_21630).
Step 5: N-(5'-Phospho-D-1'-ribulosylformimino)-5-amino-1-(5''-phospho-D-ribosyl)-4-imidazolecarboxamide <=> D-erythro-1-(Imidazol-4-yl)glycerol 3-phosphate. N-(5'-Phospho-D-1'-ribulosylformimino)-5-amino-1-(5''-phospho-D-ribosyl)-4-imidazolecarboxamide + L-Glutamine <=> D-erythro-1-(Imidazol-4-yl)glycerol 3-phosphate + 1-(5'-Phosphoribosyl)-5-amino-4-imidazolecarboxamide + L-Glutamate (R04558, EC 4.3.2.10). Catalysed by imidazole glycerol-phosphate synthase subunit HisF: hisF (LMORI2_21610); imidazole glycerol-phosphate synthase subunit HisH: hisH (LMORI2_21640).
Step 6: D-erythro-1-(Imidazol-4-yl)glycerol 3-phosphate <=> 3-(Imidazol-4-yl)-2-oxopropyl phosphate. Reaction R03457.
Step 7: 3-(Imidazol-4-yl)-2-oxopropyl phosphate <=> L-Histidinol phosphate. L-Histidinol phosphate + 2-Oxoglutarate <=> 3-(Imidazol-4-yl)-2-oxopropyl phosphate + L-Glutamate (R03243, EC 2.6.1.9). Catalysed by histidinol-phosphate aminotransferase: hisC (LMORI2_21660).
Step 8: L-Histidinol phosphate <=> L-Histidinol. Reaction R03013.
Step 9: L-Histidinol <=> L-Histidinal. L-Histidinol + NAD+ <=> L-Histidinal + NADH + H+ (R03012, EC 1.1.1.23). Catalysed by histidinol dehydrogenase: hisD (LMORI2_21670).
Step 10: L-Histidinal <=> L-Histidine. L-Histidinal + H2O + NAD+ <=> L-Histidine + NADH + H+ (R01163, EC 1.1.1.23). Catalysed by histidinol dehydrogenase: hisD.

[Deoxyribonucleotide biosynthesis, ADP/GDP/CDP/UDP => dATP/dGTP/dCTP/dUTP (module M00053, complete in this genome)]
Step 1: ADP <=> dADP. dADP + Thioredoxin disulfide + H2O <=> Thioredoxin + ADP (R02017, EC 1.17.4.1). Catalysed by ribonucleoside-diphosphate reductase alpha chain: nrdA (LMORI2_04630); ribonucleoside-diphosphate reductase beta chain: nrdB (LMORI2_04620).
Step 2: dADP <=> dATP. ATP + dADP <=> ADP + dATP (R01137, EC 2.7.4.6). Catalysed by nucleoside-diphosphate kinase: ndk (LMORI2_13650).
Step 3: New starting compound: GDP <=> dGDP. dGDP + Thioredoxin disulfide + H2O <=> GDP + Thioredoxin (R02019, EC 1.17.4.1). Catalysed by ribonucleoside-diphosphate reductase alpha chain: nrdA; ribonucleoside-diphosphate reductase beta chain: nrdB.
Step 4: dGDP <=> dGTP. ATP + dGDP <=> ADP + dGTP (R01857, EC 2.7.4.6). Catalysed by nucleoside-diphosphate kinase: ndk.
Step 5: New starting compound: CDP <=> dCDP. dCDP + Thioredoxin disulfide + H2O <=> Thioredoxin + CDP (R02024, EC 1.17.4.1). Catalysed by ribonucleoside-diphosphate reductase alpha chain: nrdA; ribonucleoside-diphosphate reductase beta chain: nrdB.
Step 6: dCDP <=> dCTP. ATP + dCDP <=> ADP + dCTP (R02326, EC 2.7.4.6). Catalysed by nucleoside-diphosphate kinase: ndk.
Step 7: New starting compound: UDP <=> dUDP. dUDP + Thioredoxin disulfide + H2O <=> Thioredoxin + UDP (R02018, EC 1.17.4.1). Catalysed by ribonucleoside-diphosphate reductase alpha chain: nrdA; ribonucleoside-diphosphate reductase beta chain: nrdB.
Step 8: dUDP <=> dUTP. ATP + dUDP <=> ADP + dUTP (R02331, EC 2.7.4.6). Catalysed by nucleoside-diphosphate kinase: ndk.

[Glycolysis (Embden-Meyerhof pathway), glucose => pyruvate (module M00001, complete in this genome)]
Step 1: alpha-D-Glucose <=> alpha-D-Glucose 6-phosphate. Reaction R01786 or R02189 or R09085.
Step 2: alpha-D-Glucose 6-phosphate <=> D-Fructose 6-phosphate (R13199, EC 5.3.1.9). Catalysed by glucose-6-phosphate isomerase: pgi1 (LMORI2_13280).
Step 3: D-Fructose 6-phosphate <=> D-Fructose 1,6-bisphosphate. Reaction R00756 or R05805.
Step 4: D-Fructose 1,6-bisphosphate <=> Glycerone phosphate + D-Glyceraldehyde 3-phosphate. Reaction R01068 (fba), as in step 7 of module M00003.
Step 5: Glycerone phosphate <=> D-Glyceraldehyde 3-phosphate. Reaction R01015 (tpiA), as in step 6 of module M00003.
Step 6: D-Glyceraldehyde 3-phosphate <=> 3-Phospho-D-glyceroyl phosphate. Reaction R01061 (gapA_1, gapA_2), as in step 5 of module M00003.
Step 7: 3-Phospho-D-glyceroyl phosphate <=> 3-Phospho-D-glycerate. Reaction R01512 (pgk), as in step 4 of module M00003.
Step 8: 3-Phospho-D-glycerate <=> 2-Phospho-D-glycerate. Reaction R01518 (gpmA, gpmB), as in step 3 of module M00003.
Step 9: 2-Phospho-D-glycerate <=> Phosphoenolpyruvate. Reaction R00658 (eno), as in step 2 of module M00003.
